v4.1.2 (Halion1/dFBA-Y.lipo): Transport, ER membrane to cell envelope
Organism: Yarrowia lipolytica
7 reactions.

- 1-phosphatidyl-1D-myo-inositol [endoplasmic reticulum membrane] ⇌ 1-phosphatidyl-1D-myo-inositol [cell envelope]. 1-phosphatidyl-1D-myo-inositol transport, ER membrane-cell envelope, no gene assigned. Collapsed lipid metabolism
- phosphatidylcholine [endoplasmic reticulum membrane] ⇌ phosphatidylcholine [cell envelope]. phosphatidylcholine transport, ER membrane-cell envelope, no gene assigned. Collapsed lipid metabolism
- phosphatidylethanolamine [endoplasmic reticulum membrane] ⇌ phosphatidylethanolamine [cell envelope]. phosphatidylethanolamine transport, ER membrane-cell envelope, no gene assigned. Collapsed lipid metabolism
- phosphatidyl-L-serine [endoplasmic reticulum membrane] ⇌ phosphatidyl-L-serine [cell envelope]. phosphatidyl-L-serine transport, ER membrane-cell envelope, no gene assigned. Collapsed lipid metabolism
- phosphatidate [cell envelope] ⇌ phosphatidate [endoplasmic reticulum membrane]. phosphatidate transport, cell envelope-ER membrane, no gene assigned. Collapsed lipid metabolism
- 1-phosphatidyl-1D-myo-inositol 4-phosphate [cell envelope] ⇌ 1-phosphatidyl-1D-myo-inositol 4-phosphate [endoplasmic reticulum membrane]. 1-phosphatidyl-1D-myo-inositol 4-phosphate transport, cell envelope-ER membrane, no gene assigned. Collapsed lipid metabolism
- 1-phosphatidyl-1D-myo-inositol 4,5-bisphosphate [cell envelope] ⇌ 1-phosphatidyl-1D-myo-inositol 4,5-bisphosphate [endoplasmic reticulum membrane]. 1-phosphatidyl-1D-myo-inositol 4,5-bisphosphate transport, cell envelope-ER membrane, no gene assigned. Collapsed lipid metabolism